One subsystem of The Consensus Genome-Scale Metabolic Model of Yeast (hongzhonglu/digital_cell_course), a genome-scale metabolic model of Saccharomyces cerevisiae S288C: 12 reactions and 3 genes.

1. Methionine aminopeptidase 2 (MAP 2) (MetAP 2) (EC 3.4.11.18) (Peptidase M)
   H2O + Met-Ala <-> L-methionine + L-alanine  (vacuole)
   Genes: MAP2 [YBL091C] or MAP1 [YLR244C]
   Note: added after new annotation (PR #142)

2. Vacuolar aminopeptidase 1 (EC 3.4.11.22) (Aminopeptidase yscI) (Leucine aminopeptidase IV) (LAPIV) (Lysosomal aminopeptidase III) (Polypeptidase) (Vacuolar aminopeptidase I)
   H2O + Ala-Gly <-> L-alanine + L-glycine  (vacuole)
   Genes: APE1 [YKL103C]
   Note: added after new annotation (PR #142)

3. Vacuolar aminopeptidase 1 (EC 3.4.11.22) (Aminopeptidase yscI) (Leucine aminopeptidase IV) (LAPIV) (Lysosomal aminopeptidase III) (Polypeptidase) (Vacuolar aminopeptidase I)
   H2O + Ala-Leu <-> L-leucine + L-alanine  (vacuole)
   Genes: APE1 [YKL103C]
   Note: added after new annotation (PR #142)

4. dipeptidase, EC 3.4.13.18
   H2O + Gly-Met -> L-methionine + L-glycine  (vacuole)
   Note: added after the Biolog update (PR #149); rhea:37323;Gly-Met_N Source

5. dipeptidase, EC 3.4.13.18
   H2O + Ala-Asp -> L-aspartate + L-alanine  (vacuole)
   Note: added after the Biolog update (PR #149); rhea:37267;Ala-Asp_N Source

6. L-alanyl-gamma-L-glutamate peptidase, EC 3.4.13.18
   H2O + Ala-Glu -> L-glutamate + L-alanine  (vacuole)
   Note: added after the Biolog update (PR #149); rhea:29335;Ala-Glu_N Source

7. cytosol nonspecific dipeptidase, EC 3.4.13.18
   H2O + Ala-Gln -> L-glutamine + L-alanine  (vacuole)
   Note: added after the Biolog update (PR #149); rhea:37275;Ala-Gln_N Source

8. Cytosol non-specific dipeptidase, EC 3.4.13.18
   H2O + Ala-His -> L-histidine + L-alanine  (vacuole)
   Note: added after the Biolog update (PR #149); rhea:37283;Ala-His_N Source

9. Cytosol non-specific dipeptidase, EC 3.4.13.18
   H2O + Ala-Thr -> L-alanine + L-threonine  (vacuole)
   Note: added after the Biolog update (PR #149); rhea:37299;Ala-Thr_N Source

10. Cytosol non-specific dipeptidase, EC 3.4.13.18
   H2O + Gly-Asn -> L-asparagine + L-glycine  (vacuole)
   Note: added after the Biolog update (PR #149); rhea:37307;Gly-Asn_N Source

11. Cytosol non-specific dipeptidase, EC 3.4.13.18
   H2O + Gly-Gln -> L-glutamine + L-glycine  (vacuole)
   Note: added after the Biolog update (PR #149); rhea:37315;Gly-Gln_N Source

12. cytosol nonspecific dipeptidase, EC 3.4.13.18
   H2O + Gly-Glu -> L-glutamate + L-glycine  (vacuole)
   Note: added after the Biolog update (PR #149); rhea:36463;Gly-Glu_N Source

Genes: MAP2, MAP1, APE1

Subsystem: Dipeptidases